Cardiolipin Biosynthesis CL(18:3(9Z,12Z,15Z)/20:0/20:4(5Z,8Z,11Z,14Z)/20:4(5Z,8Z,11Z,14Z)) (SMP0086554, PW087573)

Organism: Caenorhabditis elegans
Category: Metabolite Pathway / Metabolic

Reactions
1. NADH + Dihydroxyacetone phosphate + Hydrogen Ion => NAD + Glycerol 3-phosphate; catalysed by Glycerol-3-phosphate dehydrogenase [NAD(+)], cytoplasmic (gpdh-2)
2. alpha-Linolenoyl-CoA + Glycerol 3-phosphate => Coenzyme A + LPA(18:3(9Z,12Z,15Z)/0:0); catalysed by Probable glycerol-3-phosphate acyltransferase, mitochondrial (acl-6)
3. Eicosanoyl-CoA + LPA(18:3(9Z,12Z,15Z)/0:0) => Coenzyme A + PA(18:3(9Z,12Z,15Z)/20:0); catalysed by Putative 1-acyl-sn-glycerol-3-phosphate acyltransferase acl-1 (acl-1)
4. Transport: PA(18:3(9Z,12Z,15Z)/20:0) [Mitochondrial Outer Membrane] => PA(18:3(9Z,12Z,15Z)/20:0) [Mitochondrial Inner Membrane]
5. PA(18:3(9Z,12Z,15Z)/20:0) + Cytidine triphosphate => CDP-DG(18:3(9Z,12Z,15Z)/20:0) + Pyrophosphate; catalysed by Phosphatidate cytidylyltransferase (cdgs-1); EC 2.7.7.41
6. CDP-DG(18:3(9Z,12Z,15Z)/20:0) + Glycerol 3-phosphate => Cytidine monophosphate + PGP(18:3(9Z,12Z,15Z)/20:0); catalysed by CDP-diacylglycerol--glycerol-3-phosphate 3-phosphatidyltransferase (pgs-1); EC 2.7.8.5
7. Water + PGP(18:3(9Z,12Z,15Z)/20:0) => PG(18:3(9Z,12Z,15Z)/20:0) + Phosphate; catalysed by Uncharacterized protein (F13D11.3)
8. PG(18:3(9Z,12Z,15Z)/20:0) + CDP-DG(20:4(5Z,8Z,11Z,14Z)/20:4(5Z,8Z,11Z,14Z)) => Cytidine monophosphate + CL(18:3(9Z,12Z,15Z)/20:0/20:4(5Z,8Z,11Z,14Z)/20:4(5Z,8Z,11Z,14Z)); catalysed by Probable cardiolipin synthase (CMP-forming) (crls-1)

Linked pathways
Glycolysis via Dihydroxyacetone phosphate

Proteins
Probable glycerol-3-phosphate dehydrogenase 2 (gpdh-2, P34517); Probable cardiolipin synthase (CMP-forming) (crls-1, O01916); Uncharacterized protein (F13D11.3, Q19388); CDP-diacylglycerol--glycerol-3-phosphate 3-phosphatidyltransferase (pgs-1, Q9BL79); Phosphatidate cytidylyltransferase (cdgs-1, P53439); Putative 1-acyl-sn-glycerol-3-phosphate acyltransferase acl-1 (acl-1, Q93841); Probable glycerol-3-phosphate acyltransferase, mitochondrial (acl-6, Q22949)

Metabolites
CDP-DG(18:3(9Z,12Z,15Z)/20:0); CDP-DG(20:4(5Z,8Z,11Z,14Z)/20:4(5Z,8Z,11Z,14Z)); CL(18:3(9Z,12Z,15Z)/20:0/20:4(5Z,8Z,11Z,14Z)/20:4(5Z,8Z,11Z,14Z)); Coenzyme A; Cytidine monophosphate; Cytidine triphosphate; Dihydroxyacetone phosphate; Eicosanoyl-CoA; Glycerol 3-phosphate; Hydrogen Ion; LPA(18:3(9Z,12Z,15Z)/0:0); NAD; NADH; PA(18:3(9Z,12Z,15Z)/20:0); PG(18:3(9Z,12Z,15Z)/20:0); PGP(18:3(9Z,12Z,15Z)/20:0); Phosphate; Pyrophosphate; Water; alpha-Linolenoyl-CoA

Description
Cardiolipin (CL) is an important component of the inner mitochondrial membrane where it constitutes about 20% of the total lipid composition. It is essential for the optimal function of numerous enzymes that are involved in mitochondrial energy metabolism (Wikipedia). Cardiolipin biosynthesis occurs mainly in the mitochondria, but there also exists an alternative synthesis route for CDP-diacylglycerol that takes place in the endoplasmic reticulum. This second route may supplement this pathway. All membrane-localized enzymes are coloured dark green in the image. First, dihydroxyacetone phosphate (or glycerone phosphate) from glycolysis is used by the cytosolic enzyme glycerol-3-phosphate dehydrogenase [NAD(+)] to synthesize sn-glycerol 3-phosphate. Second, the mitochondrial outer membrane enzyme glycerol-3-phosphate acyltransferase esterifies an acyl-group to the sn-1 position of sn-glycerol 3-phosphate to form 1-acyl-sn-glycerol 3-phosphate (lysophosphatidic acid or LPA). Third, the enzyme 1-acyl-sn-glycerol-3-phosphate acyltransferase converts LPA into phosphatidic acid (PA or 1,2-diacyl-sn-glycerol 3-phosphate) by esterifying an acyl-group to the sn-2 position of the glycerol backbone. PA is then transferred to the inner mitochondrial membrane to continue cardiolipin synthesis. Fourth, magnesium-dependent phosphatidate cytidylyltransferase catalyzes the conversion of PA into CDP-diacylglycerol. Fifth, CDP-diacylglycerol--glycerol-3-phosphate 3-phosphatidyltransferase synthesizes phosphatidylglycerophosphate (PGP). Sixth, phosphatidylglycerophosphatase and protein-tyrosine phosphatase dephosphorylates PGP to form phosphatidylglycerol (PG). Last, cardiolipin synthase catalyzes the synthesis of cardiolipin by transferring a phosphatidyl group from a second CDP-diacylglycerol to PG.

References
PMID 22409430, PMID 28978773, PMID 26121959, PMID 7906398, PMID 9851916, PMID 24449268